Glycolysis / Gluconeogenesis in Mycolicibacterium vaccae 95051
Subsystem of KBase model GCF_001655245.1, a genome-scale metabolic model of Mycolicibacterium vaccae 95051. It holds 18 reactions and 64 genes.
The model file names no subsystems; reactions are grouped by the subsystem or pathway that their identifiers have in BiGG, VMH, KEGG or MetaCyc, so a group may be only a fragment of its pathway.

1. D-Glyceraldehyde-3-phosphate:NAD+ oxidoreductase(phosphorylating), EC 1.2.1.12, 1.2.1.59
   NAD + Phosphate + Glyceraldehyde3-phosphate <-> NADH + H+ + 1,3-Bisphospho-D-glycerate  (cytosol)
   Genes: MYVA_RS12705

2. ATP:3-phospho-D-glycerate 1-phosphotransferase, EC 2.7.2.3
   ATP + 3-Phosphoglycerate <-> ADP + 1,3-Bisphospho-D-glycerate  (cytosol)
   Genes: MYVA_RS12710

3. 3-Phospho-D-glyceroyl phosphate phosphohydrolase, EC 3.6.1.7
   H2O + 1,3-Bisphospho-D-glycerate -> Phosphate + H+ + 3-Phosphoglycerate  (cytosol)
   Genes: MYVA_RS10025

4. 2-Phospho-D-glycerate 2,3-phosphomutase, EC 5.4.2.1, 5.4.2.11, 5.4.2.12
   2-Phospho-D-glycerate <-> 3-Phosphoglycerate  (cytosol)
   Genes: MYVA_RS28390 and MYVA_RS03225 and MYVA_RS18300 and MYVA_RS18910

5. GTP:oxaloacetate carboxy-lyase (adding GTP;phosphoenolpyruvate-forming), EC 4.1.1.32
   Oxaloacetate + GTP -> CO2 + GDP + Phosphoenolpyruvate  (cytosol)
   Genes: MYVA_RS01030

6. ATP:pyruvate 2-O-phosphotransferase, EC 2.7.1.40
   ATP + Pyruvate <-> ADP + Phosphoenolpyruvate + H+  (cytosol)
   Genes: MYVA_RS13255

7. 2-phospho-D-glycerate hydro-lyase (phosphoenolpyruvate-forming), EC 4.2.1.11
   2-Phospho-D-glycerate <-> H2O + Phosphoenolpyruvate  (cytosol)
   Genes: MYVA_RS22400

8. (S)-Lactate:NAD+ oxidoreductase, EC 1.1.1.27
   NAD + L-Lactate <-> NADH + Pyruvate + H+  (cytosol)
   Genes: MYVA_RS04450 and MYVA_RS02010

9. pyruvate:thiamin diphosphate acetaldehydetransferase (decarboxylating), EC 1.2.4.1, 2.2.1.6, 4.1.1.1
   Pyruvate + TPP + H+ -> CO2 + 2-Hydroxyethyl-ThPP  (cytosol)
   Genes: (MYVA_RS09785 and MYVA_RS04535 and MYVA_RS09790) or (MYVA_RS17420 and MYVA_RS01040)

10. 2-(alpha-Hydroxyethyl)thiamine diphosphate:lipoamide, EC 1.2.4.1
   Lipoamide + 2-Hydroxyethyl-ThPP <-> TPP + S-Acetyldihydrolipoamide  (cytosol)
   Genes: MYVA_RS17420 and MYVA_RS01040

11. D-glyceraldehyde-3-phosphate aldose-ketose-isomerase, EC 5.3.1.1
   Glyceraldehyde3-phosphate <-> Glycerone-phosphate  (cytosol)
   Genes: MYVA_RS01745 or MYVA_RS12715

12. Ethanol:NAD+ oxidoreductase, EC 1.1.1.1, 1.1.1.71
   NAD + Ethanol <-> NADH + H+ + Acetaldehyde  (cytosol)
   Genes: MYVA_RS07800 and MYVA_RS28855 and MYVA_RS28885 and MYVA_RS09575 and MYVA_RS04395 and MYVA_RS10515 and MYVA_RS05915 and MYVA_RS24595 and MYVA_RS26060 and MYVA_RS27910 and MYVA_RS26715 and MYVA_RS02450 and MYVA_RS14630 and MYVA_RS16770

13. Acetaldehyde:NAD+ oxidoreductase, EC 1.2.1.3, 1.2.1.5
   H2O + NAD + Acetaldehyde -> NADH + Acetate + 2 H+  (cytosol)
   Genes: MYVA_RS15320 and MYVA_RS10445 and MYVA_RS20500 and MYVA_RS18130 and MYVA_RS05910 and MYVA_RS24560 and MYVA_RS09290 and MYVA_RS19225 and MYVA_RS28795 and MYVA_RS04775 and MYVA_RS01530 and MYVA_RS23250 and MYVA_RS02980 and MYVA_RS08225 and MYVA_RS01220 and MYVA_RS08050 and MYVA_RS17230 and MYVA_RS08830 and MYVA_RS15040 and MYVA_RS09275 and MYVA_RS08735 and MYVA_RS18200 and MYVA_RS10175 and MYVA_RS08740

14. Acetate:CoA ligase (AMP-forming), EC 6.2.1.1
   ATP + CoA + Acetate <-> PPi + AMP + Acetyl-CoA + H+  (cytosol)
   Genes: MYVA_RS22370 and MYVA_RS25840 and MYVA_RS28815 and MYVA_RS06395

15. alpha-D-Glucose 1-phosphate 1,6-phosphomutase, EC 5.4.2.2, 5.4.2.5
   Glucose-1-phosphate <-> D-glucose-6-phosphate  (cytosol)
   Genes: MYVA_RS08915

16. alpha-D-Glucose 6-phosphate ketol-isomerase, EC 5.1.3.15, 5.3.1.9
   D-glucose-6-phosphate <-> beta-D-Glucose 6-phosphate  (cytosol)
   Genes: MYVA_RS22960

17. beta-D-Glucose 6-phosphate ketol-isomerase, EC 5.3.1.9
   beta-D-Glucose 6-phosphate <-> D-fructose-6-phosphate  (cytosol)
   Genes: MYVA_RS22960

18. D-glucose 1-epimerase, EC 5.1.3.3
   D-Glucose <-> beta-D-Glucose  (cytosol)
   Genes: MYVA_RS02320